One subsystem of Porphyromonas gingivalis W83 SEED model (ModelSEED/ProjectNotebooks), a genome-scale metabolic model of Porphyromonas gingivalis W83: 9 reactions and 7 genes.

- Pyruvate + H+ + Glyceraldehyde3-phosphate → CO2 + 1-deoxy-D-xylulose5-phosphate in the cytosol. 1-Deoxy-D-xylulose-5-phosphate pyruvate-lyase (carboxylating) (EC 2.2.1.7), encoded by peg.1899.
- NADP + 2-C-methyl-D-erythritol4-phosphate ⇌ NADPH + H+ + 1-deoxy-D-xylulose5-phosphate in the cytosol. 1-Deoxy-D-xylulose-5-phosphate isomeroreductase (EC 1.1.1.267), encoded by peg.1170.
- NADPH + H+ + 1-Hydroxy-2-methyl-2-butenyl 4-diphosphate → H2O + NADP + Isopentenyldiphosphate in the cytosol. isopentenyl-diphosphate:NAD(P)+ oxidoreductase (EC 1.17.1.2), encoded by peg.530.
- 7 Isopentenyldiphosphate + trans,trans,cis-Geranylgeranyl diphosphate → 7 PPi + Bactoprenyl diphosphate in the cytosol. di-trans,poly-cis-Decaprenyl-diphosphate:isopentenyl-diphosphate (EC 2.5.1.31), encoded by peg.166.
- Isopentenyldiphosphate + Farnesyldiphosphate → PPi + trans,trans,cis-Geranylgeranyl diphosphate in the cytosol. Farnesyl diphosphate:Isopentenyl diphosphate farnesyl transferase (EC 2.5.1.-), encoded by peg.166.
- NADPH + H+ + 1-Hydroxy-2-methyl-2-butenyl 4-diphosphate → H2O + NADP + DMAPP in the cytosol. dimethyallyl diphosphate:NADP+ oxidoreductase (EC 1.17.1.2), encoded by peg.530.
- CTP + 2-C-methyl-D-erythritol4-phosphate ⇌ PPi + 4--cytidine5-diphospho-2-C-methyl-D-erythritol in the cytosol. CTP: 2-C-Methyl-D-erythritol 4-phosphate cytidylyltransferase (EC 2.7.7.60), encoded by peg.1229.
- ATP + 4--cytidine5-diphospho-2-C-methyl-D-erythritol ⇌ ADP + 2-phospho-4--cytidine5-diphospho-2-C-methyl-D-erythritol in the cytosol. ATP: 4-(Cytidine 5'-diphospho)-2-C-methyl-D-erythritol (EC 2.7.1.148), encoded by peg.811.
- 2-phospho-4--cytidine5-diphospho-2-C-methyl-D-erythritol ⇌ CMP + 2-C-methyl-D-erythritol2-4-cyclodiphosphate in the cytosol. 2-Phospho-4-(cytidine 5'-diphospho)-2-C-methyl-D-erythritol (EC 4.6.1.12), encoded by peg.25.

Subsystem: Mevalonate Branch of Isoprenoid Biosynthesis